# Glutathione metabolism - Mycoplasmoides genitalium M2321
KEGG pathway mgc00480
Organism: Mycoplasmoides genitalium M2321 (Prokaryotes > Bacteria > Mycoplasmatota > Mycoplasmoides)
The steps and any description are KEGG's general ones. This genome's genes are matched to them by orthology.
Only part of this genome's gene assignments is listed here.
Class: Metabolism > Metabolism of other amino acids

[Reactions]
- Cys-Gly => Glycine + L-Cysteine. Cys-Gly + H2O <=> L-Cysteine + Glycine (R00899, EC 3.4.11.1). Catalysed by leucyl aminopeptidase: CM9_02350.
- R-S-Cysteinylglycine => S-Substituted L-cysteine + Glycine. R-S-Cysteinylglycine + H2O <=> S-Substituted L-cysteine + Glycine (R04951, EC 3.4.11.1). Catalysed by leucyl aminopeptidase: CM9_02350.
